Pyrimidine metabolism in an organism or community that the file does not name
Subsystem of LF_bin_7_pep (JianfengLiu1/Biohydrogen_GEMs_iMeta), a genome-scale metabolic model of an organism or community that the file does not name. It holds 5 reactions and 4 genes.
The model file names no subsystems; reactions are grouped by the subsystem or pathway that their identifiers have in BiGG, VMH, KEGG or MetaCyc, so a group may be only a fragment of its pathway.

reaction | equation | compartment | EC | gene rule | PMID
DCMP deaminase | DCMP + H2O + H+ -> DUMP + Ammonium | cytosol | 3.5.4.12 | LF_bin_7_GM001453 | -
Thymidylate synthase (FAD dependent) | DUMP + H+ + 5,10-Methylenetetrahydrofolate + Nicotinamide adenine dinucleotide phosphate - reduced -> DTMP + Nicotinamide adenine dinucleotide phosphate + 5,6,7,8-Tetrahydrofolate | cytosol | 2.1.1.148 | - | -
Pyrimidine-nucleoside phosphorylase (cytosine) | Cytosine + Alpha-D-Ribose 1-phosphate <-> Cytidine + Phosphate | cytosol | 2.4.2.2 | LF_bin_7_GM000995 | -
ITP:cytidine 5'-phosphotransferase | Cytidine + ITP -> CMP + H+ + IDP | cytosol | 2.7.1.48 | LF_bin_7_GM000804 | -
Uridine kinase (ITP:Uridine) | ITP + Uridine -> H+ + IDP + UMP | cytosol | 2.7.1.48 | LF_bin_7_GM000804 or LF_bin_7_GM001043 | -